Cardiolipin Biosynthesis CL(10:0/14:1(11Z)/18:1(9Z)/30:0) (PW004426)

Organism: Saccharomyces cerevisiae S288C
Source: YMDB

Proteins
Probable 1-acyl-sn-glycerol-3-phosphate acyltransferase (SLC1, YDL052C, P33333); Glycerol-3-phosphate O-acyltransferase 1 (GPT1, YBL011W, P32784); Glycerol-3-phosphate O-acyltransferase 2 (GPT2, YKR067W, P36148); Lysophospholipid acyltransferase (ALE1, YOR175C, Q08548); CDP-diacylglycerol--glycerol-3-phosphate 3-phosphatidyltransferase (PGS1, YCL004W, P25578); Phosphatidate cytidylyltransferase (CDS1, YBR029C, P38221); Cardiolipin synthase (CRD1, YDL142C, Q07560); Lipase 5 (TGL5, YOR081C, Q12043); Lipase 4 (TGL4, YKR089C, P36165); Phosphatidylglycerophosphatase GEP4, mitochondrial (GEP4, YHR100C, P38812); Taz1p (N1NWI7); Cld1p (N1P9W4); Mitochondrial distribution and morphology protein 35 (MDM35, YKL053C-A, O60200); Mitochondrial distribution and morphology protein 10 (MDM10, YAL010C, P18409); Maintenance of mitochondrial morphology protein 1 (MMM1, YLL006W, P41800); Mitochondrial distribution and morphology protein 34 (MDM34, YGL219C, P53083); Phosphatidate cytidylyltransferase, mitochondrial (TAM41, YGR046W, P53230); Protein UPS1, mitochondrial (UPS1, YLR193C, Q05776); Lysophosphatidic acid:oleoyl-CoA acyltransferase 1 (LOA1, YPR139C, Q06508); Mitochondrial distribution and morphology protein 12 (MDM12, YOL009C, Q92328)

Metabolites
Coenzyme A; Glycerol 3-phosphate; Pyrophosphate; LPA(16:0/0:0); Cytidine triphosphate; Palmityl-CoA; Dihydroxyacetone phosphate; Cytidine monophosphate; NADPH; NADP; hexadec-2-enoyl-CoA; palmitoyl-CoA; hydron; water; phosphate; PA(16:0/16:1(9Z)); CL(10:0/14:1(11Z)/18:1(9Z)/30:0); 1-MLCL(0:0/16:0/16:0/16:0); 2-MLCL(16:0/16:0/16:0/0:0); CDP-DG(10:0/14:1(11Z)); CDP-DG(18:1(9Z)/30:0); PA(10:0/14:1(11Z)); PGP(16:0/16:0); PG(16:0/16:0); Glycerone phosphate

Reactions of these enzymes among the pathway's metabolites
1. PA(10:0/14:1(11Z)) + Hydrogen Ion + Cytidine triphosphate => Pyrophosphate + CDP-DG(10:0/14:1(11Z)); enzyme: Phosphatidate cytidylyltransferase (CDS1), Phosphatidate cytidylyltransferase, mitochondrial (TAM41)
2. CDP-DG(10:0/14:1(11Z)) + Glycerol 3-phosphate => PGP(16:0/16:0) + Hydrogen Ion + Cytidine monophosphate; enzyme: CDP-diacylglycerol--glycerol-3-phosphate 3-phosphatidyltransferase (PGS1)
3. PGP(16:0/16:0) + water => phosphate + PG(16:0/16:0); enzyme: Phosphatidylglycerophosphatase GEP4, mitochondrial (GEP4)
4. PG(16:0/16:0) + CDP-DG(18:1(9Z)/30:0) => Cytidine monophosphate + Hydrogen Ion + CL(10:0/14:1(11Z)/18:1(9Z)/30:0); enzyme: Cardiolipin synthase (CRD1)
5. CL(10:0/14:1(11Z)/18:1(9Z)/30:0) => 1-MLCL(0:0/16:0/16:0/16:0); enzyme: Cld1p (N1P9W4)
6. 2-MLCL(16:0/16:0/16:0/0:0) => CL(10:0/14:1(11Z)/18:1(9Z)/30:0); enzyme: Taz1p (N1NWI7)